1950378.0 (lanl/friendlyNets): Butanoate metabolism
Organism: Bacteroidales bacterium UBA1176
4 reactions and 7 genes.
The model file names no subsystems; reactions are grouped by the subsystem or pathway that their identifiers have in BiGG, VMH, KEGG or MetaCyc, so a group may be only a fragment of its pathway.

reaction | equation | compartment | EC | gene rule | PMID
Butanoyl-CoA:acetate CoA-transferase | Butyryl-CoA + Acetate ⇌ Butyrate + Acetyl-CoA | cytosol | 2.8.3.8 | MDA3821766.1 or MDA3821767.1 | -
rxn02527 | Butanal + NADH + H+ ⇌ n-Butanol + NAD | cytosol | 1.1.1.- | MDA3823007.1 | -
Acetoacetate:CoA ligase (AMP-forming) | ATP + CoA + Acetoacetate → PPi + AMP + H+ + Acetoacetyl-CoA | cytosol | 6.2.1.16 | MDA3822228.1 or MDA3822925.1 or MDA3821412.1 | -
butanoyl-CoA:phosphate butanoyltransferase | Phosphate + Butyryl-CoA ⇌ Butanoylphosphate + CoA | cytosol | 2.3.1.19 | MDA3821057.1 | -